Lysine metabolism in Lactobacillus brevis subsp. gravesensis ATCC 27305
Subsystem of AGORA 1.03 Lactobacillus brevis subsp. gravesensis ATCC 27305, a genome-scale metabolic model of Lactobacillus brevis subsp. gravesensis ATCC 27305. It holds 8 reactions and 8 genes.

- 2-Oxoglutarate + N6-Acetyl-LL-2,6-diaminoheptanedioate <=> N Acetyl L 2 amino 6 oxopimelate + L-glutamate(1-) in the cytosol. Acetyl-L,L-diaminopimelate aminotransferase, encoded by 525310.3.peg.107 or 525310.3.peg.1536.
- 6-amino-2-oxohexanoic acid <=> 1-piperideine-2-carboxylate + H2O in the cytosol. 6-Amino-2-oxohexanoate cyclation, no gene assigned.
- H2O + N6-Acetyl-LL-2,6-diaminoheptanedioate => LL-2,6-Diaminoheptanedioate + acetate in the cytosol. N-acetyl-L,L-diaminopimelate deacetylase irreversible, encoded by 525310.3.peg.1287 or 525310.3.peg.1533.
- LL-2,6-Diaminoheptanedioate <=> meso-2,6-Diaminoheptanedioate in the cytosol. diaminopimelate epimerase (EC 5.1.1.7), encoded by 525310.3.peg.1528.
- meso-2,6-Diaminoheptanedioate + H+ => CO2 + L-lysinium(1+) in the cytosol. diaminopimelate decarboxylase (EC 4.1.1.20), encoded by 525310.3.peg.1531.
- L-Aspartate 4-semialdehyde + pyruvate => 2,3-Dihydrodipicolinate + 2 H2O + H+ in the cytosol. dihydrodipicolinate synthase, encoded by 525310.3.peg.1534.
- 2,3-Dihydrodipicolinate + H+ + NADPH => NADP+ + 2,3,4,5-Tetrahydrodipicolinate in the cytosol. dihydrodipicolinate reductase (NADPH) (EC 1.3.1.26), encoded by 525310.3.peg.1535.
- L-2-Amino-6-oxopimelate => H2O + H+ + 2,3,4,5-Tetrahydrodipicolinate in the cytosol. L-2-Amino-6-oxopimelate conversion to 2,3,4,5-Tetrahydrodipicolinate (spontaneous), no gene assigned.

Genes: 525310.3.peg.107, 525310.3.peg.1536, 525310.3.peg.1287, 525310.3.peg.1533, 525310.3.peg.1531, 525310.3.peg.1528, 525310.3.peg.1535, 525310.3.peg.1534